Stanieria-Cyanosphaera (paromita98/RECONSTRUCTION-OF-GENOME-SCALE-METABOLIC-MODEL): glutathione degradation (DUG pathway-yeast)
Organism: Stanieria cyanosphaera
13 reactions and 2 genes.

reaction | equation | compartment | EC | gene rule | PMID
glutathione gamma-glutamylaminopeptidase | H2O + GSH => L-Glutamate + Cys-Gly | cytosol | 3.4.19.13 | - | -
L-alanyl-gamma-L-glutamate peptidase | H2O + L-alanine-L-glutamate <=> L-Glutamate + L-Alanine | cytosol | 3.4.13.18 | NC_019748_1_583993_582563 | -
L-cysteinylglycine dipeptidase | H2O + Cys-Gly => Glycine + L-Cysteine | cytosol | 3.4.11.1, 3.4.1.1 | NC_019748_1_584041_582575 | -
Nalpha-(beta-alanyl)-L-histidine hydrolase | H2O + Carnosine <=> beta-Alanine + L-Histidine | cytosol | 3.4.13.18 | NC_019748_1_583993_582563 | -
alpha-Aminobutyryl histidine hydrolase | H2O + Homocarnosine <=> L-Histidine + GABA | cytosol | 3.4.13.18 | NC_019748_1_583993_582563 | -
aminopeptidase | H2O + ala-L-asp-L => L-Alanine + L-Aspartate | cytosol | 3.4.13.18 | NC_019748_1_583993_582563 | -
aminopeptidase | H2O + Gly-Met => L-Methionine + Glycine | cytosol | 3.4.13.18 | NC_019748_1_583993_582563 | -
aminopeptidase | H2O + gly-asp-L => L-Aspartate + Glycine | cytosol | 3.4.13.18 | NC_019748_1_583993_582563 | -
aminopeptidase | H2O + Ala-Gln => L-Glutamine + L-Alanine | cytosol | 3.4.13.18 | NC_019748_1_583993_582563 | -
aminopeptidase | H2O + L-alanylglycine => L-Alanine + Glycine | cytosol | 3.4.13.18 | NC_019748_1_583993_582563 | -
aminopeptidase | H2O + Ala-His => L-Alanine + L-Histidine | cytosol | 3.4.13.18 | NC_019748_1_583993_582563 | -
aminopeptidase | H2O + Ala-Leu => L-Alanine + L-Leucine | cytosol | 3.4.13.18 | NC_019748_1_583993_582563 | -
aminopeptidase | H2O + Gly-Gln => L-Glutamine + Glycine | cytosol | 3.4.13.18 | NC_019748_1_583993_582563 | -

Genes: NC_019748_1_584041_582575, NC_019748_1_583993_582563